One subsystem of AGORA2 Enterococcus faecalis SF24397, a genome-scale metabolic model of Enterococcus faecalis SF24397, version 2.01: 16 reactions and 12 genes.

1. Cytosine Deaminase, EC 3.5.4.1
   cytosine + H2O + H+ → Ammonium + uracil  (cytosol)
   Genes: UCA_RS07620 or UCA_RS04320 or UCA_RS04365 or UCA_RS07615

2. Pyrimidine-Nucleoside Phosphorylase (Uracil), EC 2.4.2.2, 2.4.2.3
   phosphate + Uridine ⇌ alpha-D-Ribose 1-phosphate + uracil  (cytosol)
   Genes: UCA_RS18780

3. pyrimidine nucleoside phosphorylase cytosine, EC 2.4.2.2
   cytosine + alpha-D-Ribose 1-phosphate ⇌ Cytidine + phosphate  (cytosol)
   Genes: UCA_RS18780

4. Cytidine Deaminase, EC 3.5.4.5
   Cytidine + H2O + H+ → Ammonium + Uridine  (cytosol)
   Genes: UCA_RS18790

5. DCMP Deaminase, EC 3.5.4.12
   dCMP + H2O + H+ ⇌ dUMP + Ammonium  (cytosol)
   Genes: UCA_RS13130

6. 5-Nucleotidase (dUMP), EC 3.1.3.5, 3.1.3.89
   dUMP + H2O → Deoxyuridine + phosphate  (cytosol)
   Genes: UCA_RS18200

7. NAD dependent dihydoorotic acid dehydrogenase
   (S)-dihydroorotate + NAD+ → H+ + NADH + Orotate  (cytosol)
   Genes: 1158618.3.1663_11.peg or 1158618.3.1664_10.peg

8. Dihydropyrimidinase (5, 6-Dihydrouracil), EC 3.5.2.2
   5,6-dihydrouracil + H2O → N-carbamoyl-beta-alaninate + H+  (cytosol)
   Genes: UCA_RS13605

9. Dihydropyrimidinase (Dihydrothymine), EC 3.5.2.2
   5,6-dihydrothymine + H2O → 3-Ureidoisobutyrate + H+  (cytosol)
   Genes: UCA_RS13605

10. DUTP Diphosphatase, EC 3.6.1.-, 3.6.1.23, 3.6.1.9
   dUTP + H2O → dUMP + H+ + Diphosphate  (cytosol)
   Genes: UCA_RS18110

11. 5-Methylcytosine aminohydrolase, EC 3.5.4.1
   5-Methylcytosine + H2O + H+ → Ammonium + Thymine  (cytosol)
   Genes: UCA_RS07615 or UCA_RS04365 or UCA_RS04320 or UCA_RS07620

12. 5-Nucleotidase (UMP), EC 3.1.3.5
   H2O + UMP → phosphate + Uridine  (cytosol)
   Genes: UCA_RS18200

13. 5-Nucleotidase (dCMP), EC 3.1.3.5, 3.1.3.89
   dCMP + H2O → Deoxycytidine + phosphate  (cytosol)
   Genes: UCA_RS18200

14. Deoxycytidine Deaminase, EC 3.5.4.5
   Deoxycytidine + H2O + H+ → Deoxyuridine + Ammonium  (cytosol)
   Genes: UCA_RS18790

15. 5-Nucleotidase (CMP), EC 3.1.3.5, 3.1.3.91
   CMP + H2O → Cytidine + phosphate  (cytosol)
   Genes: UCA_RS18200

16. 5-Nucleotidase (dTMP), EC 3.1.3.35, 3.1.3.5, 3.1.3.89
   dTMP + H2O → phosphate + Thymidine  (cytosol)
   Genes: UCA_RS18200

Subsystem: Pyrimidine catabolism